Dioxin degradation in Mycobacterium smegmatis (strain ATCC 700084 / mc(2)155)
Subsystem of Path2Models BMID000000142492, a genome-scale metabolic model of Mycobacterium smegmatis (strain ATCC 700084 / mc(2)155). It holds 6 reactions and 5 genes.
The model assigns no subsystems; reactions are grouped by the KEGG pathway of their KEGG reaction, so a group may be only a fragment of its pathway. Arrows are two-way because the pipeline did not curate directions.

reaction | equation | compartment | EC | gene rule | PMID
acetaldehyde:NAD+ oxidoreductase (CoA-acetylating) | H(+) + NADH(2-) + acetyl-CoA(4-) <=> CoA + acetaldehyde + NAD(+) | intracellular | 1.2.1.10 | MSMEI_4051 or MSMEI_5779 | -
4-hydroxy-2-oxopentanoate pyruvate-lyase (acetaldehyde-forming) | pyruvate + acetaldehyde <=> 4-hydroxy-2-oxopentanoate | intracellular | 4.1.3.39 | MSMEI_4052 or MSMEI_5778 | -
biphenyl,NADH2:oxygen oxidoreductase (2,3-hydroxylating) | H(+) + NADH(2-) + biphenyl + dioxygen <=> (1S,2R)-3-phenylcyclohexa-3,5-diene-1,2-diol + NAD(+) | intracellular | 1.14.12.18 | MSMEI_1426 | -
biphenyl,NADH:oxygen oxidoreductase (2,3-hydroxylating) | H(+) + biphenyl + dioxygen + NADPH <=> (1S,2R)-3-phenylcyclohexa-3,5-diene-1,2-diol + NADP(+) | intracellular | 1.14.12.18 | MSMEI_1426 | -
R05262 | H(+) + dioxygen + NADPH + 4-chlorobiphenyl <=> NADP(+) + (1S,2R)-3-(4-chlorophenyl)cyclohexa-3,5-diene-1,2-diol | intracellular | 1.14.12.18 | MSMEI_1426 | -
biphenyl,NADH:oxygen oxidoreductase (2,3-hydroxylating) | H(+) + NADH(2-) + dioxygen + 4-chlorobiphenyl <=> (1S,2R)-3-(4-chlorophenyl)cyclohexa-3,5-diene-1,2-diol + NAD(+) | intracellular | 1.14.12.18 | MSMEI_1426 | -